Selenocompound metabolism - Fusobacterium vincentii 3_1_27
KEGG pathway fnt00450
Organism: Fusobacterium vincentii 3_1_27 (Prokaryotes > Bacteria > Fusobacteriota > Fusobacterium)
Projected from a reference pathway through KEGG orthologs, so not all of it need apply to this organism.
Only part of this genome's gene assignments is listed here.
Class: Metabolism > Metabolism of other amino acids

[Reactions]
- L-Selenocystathionine => Selenohomocysteine. L-Selenocystathionine + H2O <=> Selenohomocysteine + Ammonia + Pyruvate (R04941, EC 4.4.1.13). Catalysed by cysteine-S-conjugate beta-lyase: HMPREF0405_00584, HMPREF0405_01024.
- Selenohomocysteine => L-Selenomethionine. Selenohomocysteine + 5-Methyltetrahydropteroyltri-L-glutamate <=> L-Selenomethionine + Tetrahydropteroyltri-L-glutamate (R09365, EC 2.1.1.13). Catalysed by 5-methyltetrahydrofolate--homocysteine methyltransferase: HMPREF0405_01436.
- L-Selenomethionine => Methaneselenol. L-Selenomethionine + H2O <=> Methaneselenol + Ammonia + 2-Oxobutanoate (R04770, EC 4.4.1.11). Catalysed by methionine-gamma-lyase: HMPREF0405_01949.
- L-Selenomethionine => Selenomethionyl-tRNA(Met). ATP + L-Selenomethionine + tRNA(Met) <=> AMP + Diphosphate + Selenomethionyl-tRNA(Met) (R04773, EC 6.1.1.10). Catalysed by methionyl-tRNA synthetase: HMPREF0405_00512.
- Selenite => Hydrogen selenide. Hydrogen selenide + 3 NADP+ + 3 H2O <=> Selenite + 3 NADPH + 5 H+ (R03596, EC 1.8.1.9). Catalysed by thioredoxin reductase (NADPH): HMPREF0405_00034, HMPREF0405_00629.
- Methylselenic acid => Methaneselenol. 2 NADPH + 2 H+ + Methylselenic acid <=> 2 NADP+ + 2 H2O + Methaneselenol (R09372, EC 1.8.1.9). Catalysed by thioredoxin reductase (NADPH): HMPREF0405_00034, HMPREF0405_00629.
